One subsystem of SRR9274953.asm1 (Gibbons-Lab/2021_microbiome_course_data), a genome-scale metabolic model of an organism or community that the file does not name: 6 reactions and 3 genes.
The model file names no subsystems; reactions are grouped by the subsystem or pathway that their identifiers have in BiGG, VMH, KEGG or MetaCyc, so a group may be only a fragment of its pathway.

reaction | equation | compartment | EC | gene rule | PMID
Iron transport from ferric dicitrate via ABC system  periplasm | ATP [cytosol] + Fe(III)dicitrate [periplasm] + H2O [cytosol] -> ADP [cytosol] + Fe(III)dicitrate [cytosol] + H+ [cytosol] + Phosphate [cytosol] | several | - | k141_298_60 or k141_793_1 | -
Ferric dicitrate chelation | 2 Citrate + Iron (Fe3+) <-> Fe(III)dicitrate | cytosol | - | none (spontaneous) | -
Ferrypioverdine  Pputida specific  Ton dependent transport | Ferrypyoverdine P putida KT2440 specific [extracellular space] + H+ [periplasm] -> Ferrypyoverdine P putida KT2440 specific [periplasm] + H+ [cytosol] | several | - | - | -
Ferrypyoverdine  dissociation reduction  Pputida specific | 2 Ferrypyoverdine P putida KT2440 specific + Reduced pyrroloquinoline-quinone <-> 2 Fe2+ + 2 H+ + Pyrroloquinoline-quinone + 2 Pyoverdine P putida specific | periplasm | - | - | -
Pyoverdine export system | ATP [cytosol] + H2O [cytosol] + Pyoverdine P putida specific [periplasm] -> ADP [cytosol] + H+ [cytosol] + Phosphate [cytosol] + Pyoverdine P putida specific [extracellular space] | several | - | k141_717_2 | -
Ferripyoverdine complex formation  P putida KT2440 specific | Iron (Fe3+) + Pyoverdine P putida specific <-> Ferrypyoverdine P putida KT2440 specific | extracellular space | - | none (spontaneous) | -

Subsystem: Iron uptake and metabolism